1005999.13 (emmamglass/ProbioticsAndWomensHealth): Purine metabolism
Organism: Leminorella grimontii ATCC 33999 = DSM 5078
86 reactions and 113 genes.
The model file names no subsystems; reactions are grouped by the subsystem or pathway that their identifiers have in BiGG, VMH, KEGG or MetaCyc, so a group may be only a fragment of its pathway.
The model names genes by KEGG entries, such as aft:BBF96_01750. These are probably homologs, not this organism's own genes.

1. 3.6.4.9-RXN, EC 3.6.1.15, 3.6.1.3, 3.6.1.5
   H2O + ATP → Phosphate + ADP + H+  (cytosol)
   Genes: aft:BBF96_01750 or mms:mma_3525 or saci:Sinac_7086 or lri:NCTC12151_02417 or lri:NCTC12151_01204 or eav:EH197_20345 or gps:C427_1952 or csc:Csac_0225 or dde:Dde_0495

2. Amp Phosphoribohydrolase, EC 3.2.2.4
   H2O + AMP ⇌ alpha-D-Ribose 5-phosphate + Adenine  (cytosol)
   Genes: lri:NCTC12151_00696 or lri:NCTC12151_01742

3. N-Ribosyladenine Ribohydrolase, EC 3.2.2.1, 3.2.2.7
   Adenosine + H2O ⇌ Adenine + beta-D-Ribofuranose  (cytosol)
   Genes: ppe:PEPE_0161 or lri:NCTC12151_01619 or sfo:Z042_13785

4. Adenine aminohydrolase, EC 3.5.4.2
   H2O + H+ + Adenine ⇌ NH3 + HYXN  (cytosol)
   Genes: lri:NCTC12151_01588 or acin:CBP34_04590 or lri:NCTC12151_01589 or lri:NCTC12151_03460

5. Inosinase, EC 3.2.2.1, 3.2.2.2
   Inosine + H2O ⇌ HYXN + beta-D-Ribofuranose  (cytosol)
   Genes: ppe:PEPE_0161 or lri:NCTC12151_01619 or sfo:Z042_13785

6. Hypoxanthine Phosphoribosyltransferase, EC 2.4.2.8
   PRPP + HYXN → PPi + H+ + IMP  (cytosol)
   Genes: lri:NCTC12151_00931

7. IMP dehydrogenase, EC 1.1.1.205
   IMP + H2O + NAD ⇌ XMP + NADH + H+  (cytosol)
   Genes: lri:NCTC12151_00892 or cft:CFF04554_0605

8. Xanthosine 5'-Phosphate Phosphohydrolase, EC 3.1.3.5
   H2O + XMP → Phosphate + Xanthosine  (cytosol)
   Genes: nmk:CHR53_23625 or bana:BARAN1_0251 or lri:NCTC12151_02064 or pfq:QQ39_05500 or acel:acsn021_34180

9. RXN0-363, EC 3.2.2.1, 3.2.2.8
   Xanthosine + H2O ⇌ XAN + D-Ribose  (cytosol)
   Genes: ppe:PEPE_0161 or lri:NCTC12151_01619 or sfo:Z042_13785

10. Xmp:Pyrophosphate Phosphoribosyltransferase, EC 2.4.2.22, 2.4.2.8
   PRPP + XAN → PPi + H+ + XMP  (cytosol)
   Genes: lri:NCTC12151_00931 or lri:NCTC12151_01102

11. Gmp Synthetase, EC 6.3.4.1, 6.3.5.2
   ATP + NH3 + XMP → PPi + AMP + 3 H+ + GMP  (cytosol)
   Genes: kpm:KPHS_27330 or lri:NCTC12151_00893

12. 5'-AMP nucleotidase, EC 3.1.3.5
   GMP + H2O ⇌ Phosphate + Guanosine  (cytosol)
   Genes: nmk:CHR53_23625 or bana:BARAN1_0251 or lri:NCTC12151_02064 or pfq:QQ39_05500 or acel:acsn021_34180

13. Guanosine ribohydrolase, EC 3.2.2.1
   Guanosine + H2O ⇌ Guanine + beta-D-Ribofuranose  (cytosol)
   Genes: ppe:PEPE_0161 or lri:NCTC12151_01619 or sfo:Z042_13785

14. Diphosphate 5-Phospho-Alpha-D-Ribosyltransferase, EC 2.4.2.22, 2.4.2.7, 2.4.2.8
   PRPP + Guanine → PPi + H+ + GMP  (cytosol)
   Genes: lri:NCTC12151_00931 or syf:Synpcc7942_2454 or lri:NCTC12151_01188 or lri:NCTC12151_01102

15. Guanylate Kinase, EC 2.7.4.8
   ATP + H+ + GMP ⇌ ADP + GDP  (cytosol)
   Genes: lri:NCTC12151_00059

16. Inosine-5'-Phosphate:Nadp+ Oxidoreductase (Aminating), EC 1.6.6.8, 1.7.1.7
   NADPH + 2 H+ + GMP → NADP + NH3 + IMP  (cytosol)
   Genes: lri:NCTC12151_02596

17. ADENYLOSUCCINATE-SYNTHASE-RXN, EC 6.3.4.4
   GTP + L-Aspartate + IMP → Phosphate + GDP + 2 H+ + Adenylosuccinate  (cytosol)
   Genes: lri:NCTC12151_03108

18. 6-N-(1,2-dicarboxyethyl)AMP AMP-lyase, EC 4.3.2.2
   Adenylosuccinate ⇌ AMP + Fumarate  (cytosol)
   Genes: psts:E05_36400 or lri:NCTC12151_01535 or cje:Cj1394

19. 6-N-(1,2-Dicarboxyethyl)Amp Amp-Lyase, EC 4.3.2.2
   SAICAR ⇌ AICAR + Fumarate  (cytosol)
   Genes: psts:E05_36400 or lri:NCTC12151_01535 or cje:Cj1394

20. 10-Formyltetrahydrofolate:5'-phosphoribosyl-5-amino-4-, EC 2.1.2.3
   10-Formyltetrahydrofolate + AICAR ⇌ FAICAR + Tetrahydrofolate  (cytosol)
   Genes: lri:NCTC12151_00421

21. Phosphoribosylglycinamide Formyltransferase, EC 2.1.2.2
   10-Formyltetrahydrofolate + GAR ⇌ H+ + Tetrahydrofolate + N-Formyl-GAR  (cytosol)
   Genes: lri:NCTC12151_00967

22. Phosphoribosylformylglycinamidine Synthase, EC 6.3.5.3
   H2O + ATP + L-Glutamine + N-Formyl-GAR → 5'-Phosphoribosylformylglycinamidine + ADP + Phosphate + L-Glutamate + H+  (cytosol)
   Genes: lri:NCTC12151_00847

23. Phosphoribosylformylglycinamidine Cyclo-Ligase, EC 6.3.3.1
   ATP + 5'-Phosphoribosylformylglycinamidine ⇌ AIR + ADP + Phosphate + H+  (cytosol)
   Genes: lri:NCTC12151_00968

24. 5-Amino-1-(5-Phospho-D-Ribosyl)Imidazole:Carbon-Dioxide Ligase (Adp-Forming), EC 6.3.4.18
   ATP + H2CO3 + AIR → 5-phosphoribosyl-5-carboxyaminoimidazole + ADP + Phosphate + 2 H+  (cytosol)
   Genes: lpv:HYN51_03735

25. IMP 1,2-hydrolase (decyclizing), EC 2.1.2.3, 3.5.4.10
   FAICAR → H2O + IMP  (cytosol)
   Genes: lri:NCTC12151_00421

26. 5'-AMP nucleotidase, EC 3.1.3.5, 3.1.3.99
   H2O + IMP ⇌ Phosphate + Inosine  (cytosol)
   Genes: nmk:CHR53_23625 or bana:BARAN1_0251 or lri:NCTC12151_02064 or pfq:QQ39_05500 or acel:acsn021_34180

27. Deoxyguanosine:orthophosphate ribosyltransferase, EC 2.4.2.1, 2.4.2.4
   deoxyribose-1-phosphate + Guanine → Phosphate + Deoxyguanosine  (cytosol)
   Genes: apv:Apar_0977

28. dGTP triphosphohydrolase, EC 3.1.5.1
   H2O + dGTP ⇌ Triphosphate + Deoxyguanosine + H+  (cytosol)
   Genes: lri:NCTC12151_02571

29. Purine Nucleoside Phosphorylase, EC 2.4.2.1, 2.4.2.15
   Guanine + Ribose 1-phosphate → Phosphate + Guanosine  (cytosol)
   Genes: apv:Apar_0977 or lri:NCTC12151_01879

30. GMP synthase, EC 6.3.5.2
   H2O + ATP + L-Glutamine + XMP → PPi + AMP + L-Glutamate + 3 H+ + GMP  (cytosol)
   Genes: kpm:KPHS_27330 or lri:NCTC12151_00893

31. Xanthosine:Orthophosphate Ribosyltransferase, EC 2.4.2.-, 2.4.2.1
   XAN + Ribose 1-phosphate → Phosphate + Xanthosine  (cytosol)
   Genes: apv:Apar_0977 or lri:NCTC12151_01879

32. Inosine:Phosphate Alpha-D-Ribosyltransferase, EC 2.4.2.1, 2.4.2.15
   HYXN + Ribose 1-phosphate → Phosphate + Inosine  (cytosol)
   Genes: apv:Apar_0977 or lri:NCTC12151_01879

33. Deoxyinosine:orthophosphate ribosyltransferase, EC 2.4.2.1, 2.4.2.4
   HYXN + deoxyribose-1-phosphate → Deoxyinosine + Phosphate  (cytosol)
   Genes: apv:Apar_0977

34. ADENPRIBOSYLTRAN-RXN, EC 2.4.2.7, 2.4.2.8
   PRPP + Adenine → PPi + AMP + H+  (cytosol)
   Genes: lri:NCTC12151_00931 or syf:Synpcc7942_2454 or lri:NCTC12151_01188

35. Purine Nucleoside Phosphorylase, EC 2.4.2.1
   Phosphate + Adenosine ⇌ Adenine + Ribose 1-phosphate  (cytosol)
   Genes: apv:Apar_0977 or lri:NCTC12151_01879

36. Deoxyadenosine:orthophosphate ribosyltransferase, EC 2.4.2.1
   Adenine + deoxyribose-1-phosphate → Phosphate + Deoxyadenosine  (cytosol)
   Genes: apv:Apar_0977

37. Sulfate Adenylyltransferase, EC 2.7.7.4
   APS + PPi → Sulfate + ATP  (cytosol)
   Genes: mee:DA075_27050 or lri:NCTC12151_01223 or satk:SA2016_3152 or alus:STSP2_00020 or anc:GBB76_10480 or lagg:B0E33_03325 or maqu:Maq22A_c18930 or nio:NITINOP_1277 or noh:G5V57_07140 or lri:NCTC12151_01224 or nch:A0U93_07010

38. 2'-Deoxyguanosine 5'-diphosphate:oxidized-thioredoxin, EC 1.17.4.1
   GDP + trdrd ⇌ dGDP + H2O + trdox  (cytosol)
   Genes: lri:NCTC12151_01295 or lri:NCTC12151_01294 or roc:HF520_04790

39. dATP:pyruvate O2-phosphotransferase, EC 2.7.1.40
   Phosphoenolpyruvate + H+ + dGDP ⇌ dGTP + Pyruvate  (cytosol)
   Genes: lri:NCTC12151_01860 or lri:NCTC12151_01983

40. GTP:pyruvate 2-O-phosphotransferase, EC 2.7.1.40
   GDP + Phosphoenolpyruvate + H+ ⇌ Pyruvate + GTP  (cytosol)
   Genes: lri:NCTC12151_01860 or lri:NCTC12151_01983

41. dATP:pyruvate 2-O-phosphotransferase, EC 2.7.1.40
   Phosphoenolpyruvate + H+ + dADP ⇌ dATP + Pyruvate  (cytosol)
   Genes: lri:NCTC12151_01860 or lri:NCTC12151_01983

42. Dadp Phosphotransferase, EC 2.7.4.6
   ATP + dADP ⇌ ADP + dATP  (cytosol)
   Genes: lri:NCTC12151_00879

43. 2'-Deoxyguanosine 5'-triphosphate diphosphohydrolase, EC 3.6.1.-, 3.6.1.19
   H2O + dGTP → PPi + 2 H+ + dGMP  (cytosol)
   Genes: lri:NCTC12151_00513 or gct:GC56T3_0826

44. 2'-Deoxyguanosine 5'-monophosphate phosphohydrolase, EC 3.1.3.5
   dGMP + H2O → Deoxyguanosine + Phosphate  (cytosol)
   Genes: nmk:CHR53_23625 or bana:BARAN1_0251 or lri:NCTC12151_02064 or pfq:QQ39_05500 or lri:NCTC12151_01240 or acel:acsn021_34180

45. Dgmp Phosphotransferase, EC 2.7.4.12, 2.7.4.8
   ATP + H+ + dGMP ⇌ ADP + dGDP  (cytosol)
   Genes: lri:NCTC12151_00059

46. Dgdp Phosphotransferase, EC 2.7.4.6
   ATP + dGDP ⇌ ADP + dGTP  (cytosol)
   Genes: lri:NCTC12151_00879

47. 2'-Deoxyadenosine 5'-diphosphate:oxidized-thioredoxin, EC 1.17.4.1
   ADP + trdrd ⇌ dADP + H2O + trdox  (cytosol)
   Genes: lri:NCTC12151_01295 or lri:NCTC12151_01294 or roc:HF520_04790

48. Atp:Damp Phosphotransferase, EC 2.7.4.11, 2.7.4.3
   ATP + H+ + dAMP ⇌ ADP + dADP  (cytosol)
   Genes: lri:NCTC12151_01193

49. Adenylate Cyclase, Nucleus, EC 4.6.1.1
   ATP → PPi + H+ + cAMP  (cytosol)
   Genes: rpon:G3256_03585 or oxy:HCG48_24790 or ceg:D0C16_20045 or lfs:HFV01_24045 or pser:ABRG53_f005 or oac:Oscil6304_5106 or bof:FQV39_14950 or meso:BSQ44_06400 or dfe:Dfer_0962 or dat:HRM2_24460 or oxy:HCG48_15465 or rca:Rcas_3177 or len:LEP3755_10520 or lri:NCTC12151_03569 or sulr:B649_05835 or abac:LuPra_00042 or rhl:LPU83_pLPU83d0820 or ter:Tery_3412 or synp:Syn7502_01293 or fri:FraEuI1c_6737

50. Adenosine 3',5'-Phosphate 5'-Nucleotidohydrolase, Nucleus, EC 3.1.4.17, 3.1.4.53
   cAMP + H2O → AMP + H+  (cytosol)
   Genes: lri:NCTC12151_02758 or fsy:FsymDg_3445 or eio:H9L01_08020 or rfs:C1I64_15250

51. Guanylate Cyclase, Nucleus, EC 4.6.1.1, 4.6.1.2
   GTP → cGMP + PPi + H+  (cytosol)
   Genes: rpon:G3256_03585 or oxy:HCG48_24790 or ceg:D0C16_20045 or lfs:HFV01_24045 or pser:ABRG53_f005 or oac:Oscil6304_5106 or bof:FQV39_14950 or meso:BSQ44_06400 or dfe:Dfer_0962 or dat:HRM2_24460 or oxy:HCG48_15465 or rca:Rcas_3177 or len:LEP3755_10520 or lri:NCTC12151_03569 or sulr:B649_05835 or abac:LuPra_00042 or rhl:LPU83_pLPU83d0820 or ter:Tery_3412 or synp:Syn7502_01293 or fri:FraEuI1c_6737

52. Adp-Ribose Pyrophosphatase, EC 3.6.1.-, 3.6.1.13, 3.6.1.21
   ADPribose + H2O → AMP + 2 H+ + ribose-5-phosphate  (cytosol)
   Genes: lri:NCTC12151_02761 or ape:APE_2080.1 or lri:NCTC12151_00249

53. 2',3'-Cyclic GMP 3'-nucleotidohydrolase, EC 3.1.4.16
   2',3'-Cyclic GMP + H2O ⇌ Gp + H+  (cytosol)
   Genes: nmk:CHR53_23625

54. 3'-nucleotidase (GMP), EC 3.1.3.6
   H2O + Gp → Phosphate + Guanosine  (cytosol)
   Genes: nmk:CHR53_23625

55. 2',3'-Cyclic AMP 3'-nucleotidohydrolase, EC 3.1.4.16
   2',3'-Cyclic AMP + H2O ⇌ 3'-AMP + H+  (cytosol)
   Genes: nmk:CHR53_23625

56. 3'-Adenosine monophosphate phosphohydrolase, EC 3.1.3.6
   H2O + 3'-AMP → Phosphate + Adenosine  (cytosol)
   Genes: nmk:CHR53_23625

57. 5'-Nucleotidase, EC 3.1.3.5
   H2O + AMP → Phosphate + Adenosine  (cytosol)
   Genes: nmk:CHR53_23625 or bana:BARAN1_0251 or lri:NCTC12151_02064 or pfq:QQ39_05500 or acel:acsn021_34180

58. 2'-Deoxyadenosine 5'-monophosphate phosphohydrolase, EC 3.1.3.5
   dAMP + H2O → Deoxyadenosine + Phosphate  (cytosol)
   Genes: nmk:CHR53_23625 or bana:BARAN1_0251 or lri:NCTC12151_02064 or pfq:QQ39_05500 or lri:NCTC12151_01240 or acel:acsn021_34180

59. Phosphoribosylaminoimidazole-Succinocarboxamide Synthetase, EC 6.3.2.6
   5'-Phosphoribosyl-4-carboxy-5-aminoimidazole + ATP + L-Aspartate → ADP + Phosphate + 2 H+ + SAICAR  (cytosol)
   Genes: lri:NCTC12151_00984

60. Adenylokinase, EC 2.7.4.3
   ATP + AMP + H+ ⇌ 2 ADP  (cytosol)
   Genes: lri:NCTC12151_01193

61. Urate,Nadh:Oxygen Oxidoreductase (5-Hydroxyisourate Forming), EC 1.14.13.113
   Urate + NADH + O2 + H+ → 5-Hydroxyisourate + H2O + NAD  (cytosol)
   Genes: kgy:EHF36_08190

62. Adenylylsulfate Kinase, EC 2.7.1.25
   ATP + APS ⇌ ADP + 3-phosphoadenylylsulfate + H+  (cytosol)
   Genes: lri:NCTC12151_01225 or alus:STSP2_00020 or anc:GBB76_10480 or lagg:B0E33_03325 or nio:NITINOP_1277 or noh:G5V57_07140 or nch:A0U93_07010

63. XTP pyrophosphohydrolase, EC 3.6.1.-, 3.6.1.19, 3.6.1.66
   XTP + H2O → PPi + 2 H+ + XMP  (cytosol)
   Genes: lri:NCTC12151_00513 or gct:GC56T3_0826

64. GTP diphosphohydrolase (diphosphate-forming), EC 3.6.1.19, 3.6.1.8
   H2O + GTP → PPi + 2 H+ + GMP  (cytosol)
   Genes: lri:NCTC12151_00513 or gct:GC56T3_0826 or lri:NCTC12151_02417

65. Glutamine Ribosylpyrophosphate 5-Phosphate Amidotransferase, EC 2.4.2.14
   H2O + L-Glutamine + PRPP → PPi + L-Glutamate + H+ + 5-Phosphoribosylamine  (cytosol)
   Genes: lri:NCTC12151_02320

66. Phosphoribosylglycinamide Synthetase, EC 6.3.4.13
   5-Phosphoribosylamine + ATP + Glycine → GAR + ADP + Phosphate + H+  (cytosol)
   Genes: lri:NCTC12151_00420

67. 1-(5'-Phosphoribosyl)-5-Amino-4-Imidazolecarboxamide:Pyrophosphate Phosphoribosyltransferase, EC 2.4.2.7
   5-Amino-4-imidazolecarboxyamide + PRPP → AICAR + PPi + H+  (cytosol)
   Genes: syf:Synpcc7942_2454 or lri:NCTC12151_01188

68. 5-carboxyamino-1-(5-phospho-D-ribosyl)imidazole carboxymutase, EC 5.4.99.18
   5'-Phosphoribosyl-4-carboxy-5-aminoimidazole → 5-phosphoribosyl-5-carboxyaminoimidazole + H+  (cytosol)
   Genes: lri:NCTC12151_02295

69. ATP:carbamate phosphotransferase, EC 2.7.2.2
   ADP + 2 H+ + Carbamoylphosphate → ATP + CO2 + NH3  (cytosol)
   Genes: lri:NCTC12151_02777 or carc:NY10_818

70. ATP Pyrophosphatase, EC 3.6.1.8
   H2O + ATP → PPi + AMP + 2 H+  (cytosol)
   Genes: lri:NCTC12151_02417

71. Allantoate deiminase, EC 3.5.3.9
   Allantoate + H2O + 2 H+ ⇌ Ureidoglycine + CO2 + NH3  (cytosol)
   Genes: lri:NCTC12151_00539

72. Gtp Diphosphokinase, EC 2.7.6.5
   ATP + GTP ⇌ AMP + 2 H+ + Guanosine 5'-triphosphate,3'-diphosphate  (cytosol)
   Genes: lri:NCTC12151_00057 or lri:NCTC12151_02418

73. Guanosine-5'-Triphosphate,3'-Diphosphate Pyrophosphatase, EC 3.6.1.11, 3.6.1.40
   Guanosine 5'-triphosphate,3'-diphosphate + H2O → Guanosine 3',5'-bis(diphosphate) + Phosphate + H+  (cytosol)
   Genes: cthi:THC_1650 or lri:NCTC12151_01481 or tid:Thein_0147 or lri:NCTC12151_03597

74. Guanosine-3',5'-bis(diphosphate) 3'-pyrophosphohydrolase, EC 3.1.7.2
   H2O + Guanosine 3',5'-bis(diphosphate) → PPi + GDP  (cytosol)
   Genes: epy:EpC_36140 or lri:NCTC12151_00057

75. ATP:IDP phosphotransferase, EC 2.7.4.6
   ATP + IDP ⇌ ADP + ITP  (cytosol)
   Genes: lri:NCTC12151_00879

76. Inosine 5'-triphosphate pyrophosphohydrolase, EC 3.6.1.-, 3.6.1.19, 3.6.1.8
   H2O + ITP → PPi + 2 H+ + IMP  (cytosol)
   Genes: lri:NCTC12151_00513 or gct:GC56T3_0826 or lri:NCTC12151_02417

77. ATP:ADP phosphatransferase
   →
   Genes: lri:NCTC12151_00879 Closed in the default model.

78. Gdp Phosphotransferase, EC 2.7.4.6
   ATP + GDP ⇌ ADP + GTP  (cytosol)
   Genes: lri:NCTC12151_00879

79. Atp:Didp Phosphotransferase, EC 2.7.4.6
   dIDP + ATP ⇌ dITP + ADP  (cytosol)
   Genes: lri:NCTC12151_00879

80. 2'-Deoxyinosine-5'-triphosphate pyrophosphohydrolase, EC 3.6.1.-, 3.6.1.19
   dITP + H2O → dIMP + PPi + 2 H+  (cytosol)
   Genes: lri:NCTC12151_00513 or gct:GC56T3_0826

81. (S)-Ureidoglycolate:NADP+ oxidoreductase, EC 1.1.1.154
   Ureidoglycolate + NADP ⇌ Oxalurate + NADPH + H+  (cytosol)
   Genes: lri:NCTC12151_02780

82. (S)-Ureidoglycolate:NAD+ oxidoreductase, EC 1.1.1.154, 1.1.1.350
   NAD + Ureidoglycolate ⇌ Oxalurate + NADH + H+  (cytosol)
   Genes: lri:NCTC12151_02780

83. APS:ATP adenylyltransferase, EC 2.7.7.53
   ATP + APS → Sulfate + H+ + AppppA  (cytosol)
   Genes: ppac:PAP_04980

84. P1,P4-Bis(5'-Adenosyl)-Tetraphosphate Adenylohydrolase, EC 3.6.1.17, 3.6.1.61
   AppppA + H2O ⇌ ATP + AMP + H+  (cytosol)
   Genes: dpd:Deipe_3189

85. Bis(5'-Nucleosyl)-Tetraphosphatase (Symmetrical), EC 3.6.1.41
   H2O + AppppA ⇌ 2 ADP  (cytosol)
   Genes: lri:NCTC12151_02652

86. ADP:ATP adenylyltransferase, EC 2.7.7.53
   ATP + ADP → Phosphate + H+ + AppppA  (cytosol)
   Genes: ppac:PAP_04980